One subsystem of BC (cumbof/muODE), a genome-scale metabolic model of an organism or community that the file does not name: 3 reactions and 3 genes.

1. acetyl-CoA:2-oxoglutarate C-acetyltransferase (thioester-hydrolysing, carboxymethyl forming), EC 2.3.3.14
   H+ + CoA + Homocitrate ⇌ H2O + 2-Oxoglutarate + Acetyl-CoA  (cytosol)
   Genes: CP022412_2_3387

2. L-2-Aminoadipate:2-oxoglutarate aminotransferase, EC 2.6.1.39
   2-Oxoglutarate + L-2-Aminoadipate ⇌ L-Glutamate + 2-Oxoadipate  (cytosol)
   Genes: CP022412_2_170

3. LysW-gamma-L-lysine:2-oxoglutarate 6-aminotransferase, EC 2.6.1.118
   L-Glutamate + C-terminal-L-glutamyl-gamma-L-alpha-aminoadipate semialdehyde(2-) ⇌ 2-Oxoglutarate + C-terminal-gamma-L-glutamyl-L-lysine group  (cytosol)
   Genes: CP022412_2_1117

Genes: CP022412_2_3387, CP022412_2_170, CP022412_2_1117

Subsystem: L-lysine biosynthesis V